One subsystem of iATCC19606 (hzauzqy/Exogenous-Nutrients), a genome-scale metabolic model of an organism or community that the file does not name: 14 reactions and 13 genes.

- D-Ribulose 5-phosphate <-> D-Arabinose 5-phosphate in the cytoplasm. D-arabinose-5-phosphate aldose-ketose-isomerase, no gene assigned.
- Phosphoenolpyruvate + D-Arabinose 5-phosphate + H2O -> Orthophosphate + 3-Deoxy-D-manno-octulosonate 8-phosphate in the cytoplasm. phosphoenolpyruvate:D-arabinose-5-phosphate C-(1-carboxyvinyl)transferase (phosphate-hydrolysing, 2-carboxy-2-oxoethyl-forming) (EC 2.5.1.55), encoded by COBRAProtein532 [PROKKA_02735].
- 3-Deoxy-D-manno-octulosonate 8-phosphate + H2O -> Orthophosphate + 3-Deoxy-D-manno-octulosonate in the cytoplasm. 3-Deoxy-D-manno-octulosonate-8-phosphate 8-phosphohydrolase (EC 3.1.3.45), encoded by COBRAProtein538 [PROKKA_03557].
- 3-Deoxy-D-manno-octulosonate + CTP -> CMP-3-deoxy-D-manno-octulosonate + Diphosphate in the cytoplasm. CTP:3-deoxy-D-manno-octulosonate cytidylyltransferase (EC 2.7.7.38), encoded by COBRAProtein539 [PROKKA_03100].
- CMP-3-deoxy-D-manno-octulosonate + 2,3,2'3'-Tetrakis(3-hydroxytetradecanoyl)-D-glucosaminyl-1,6-beta-D-glucosamine 1,4'-bisphosphate -> CMP + 3-Deoxy-D-manno-octulosonyl-lipid IV(A) in the cytoplasm. CMP-3-deoxy-D-manno-oct-2-ulosonate:lipid IVA 3-deoxy-D-manno-oct-2-ulosonate transferase (EC 2.4.99.12), encoded by COBRAProtein625 [PROKKA_01212].
- CMP-3-deoxy-D-manno-octulosonate + 3-Deoxy-D-manno-octulosonyl-lipid IV(A) -> CMP + Di[3-deoxy-D-manno-octulosonyl]-lipid IV(A) in the cytoplasm. CMP-3-deoxy-D-manno-oct-2-ulosonate:(KDO)-lipid IVA 3-deoxy-D-manno-oct-2-ulosonate transferase (EC 2.4.99.13), encoded by COBRAProtein625 [PROKKA_01212].
- Lauroyl-KDO2-lipid IV(A) + Acyl-carrier protein <-> Dodecanoyl-[acyl-carrier protein] + Di[3-deoxy-D-manno-octulosonyl]-lipid IV(A) in the cytoplasm. Lauroyl-KDO2-lipid IV(A) + Acyl-carrier protein REVERSIBLE_RXN_SIGN Dodecanoyl-[acyl-carrier protein] + Di[3-deoxy-D-manno-octulosonyl]-lipid IV(A) Lauroyl-KDO2-lipid IV(A) + Acyl-carrier protein (EC 2.3.1.-), encoded by COBRAProtein656 [PROKKA_03584].
- Lauroyl-KDO2-lipid IV(A) + Tetradecanoyl-[acp] -> Di[3-deoxy-D-manno-octulosonyl]-lipid A + Acyl-carrier protein in the cytoplasm. lipid A biosynthesis (KDO)2-(lauroyl)-lipid iva acyltransferase (EC 2.3.1.-), encoded by COBRAProtein651 [PROKKA_01994] or COBRAProtein650 [PROKKA_00696].
- Tetradecanoyl-[acp] + UDP-N-acetyl-alpha-D-glucosamine -> UDP-3-O-(3-hydroxytetradecanoyl)-N-acetylglucosamine + Acyl-carrier protein in the cytoplasm. UDP-N-acetylglucosamine acyltransferase (EC 2.3.1.129), encoded by COBRAProtein829 [PROKKA_02658].
- UDP-3-O-(3-hydroxytetradecanoyl)-N-acetylglucosamine + H2O -> Acetate + UDP-3-O-(3-hydroxytetradecanoyl)-D-glucosamine in the cytoplasm. UDP-3-O-[(3R)-3-hydroxymyristoyl]-N-acetylglucosamine amidohydrolase (EC 3.5.1.108), encoded by COBRAProtein617 [PROKKA_01230].
- UDP-3-O-(3-hydroxytetradecanoyl)-D-glucosamine + Tetradecanoyl-[acp] -> UDP-2,3-bis(3-hydroxytetradecanoyl)glucosamine + Acyl-carrier protein in the cytoplasm. UDP-3-O-[3-hydroxymyristoyl] glucosamine N-acyltransferase (EC 2.3.1.-), encoded by COBRAProtein830 [PROKKA_02656].
- UDP-2,3-bis(3-hydroxytetradecanoyl)glucosamine + H2O -> UMP + Lipid X in the cytoplasm. UDP-2,3-bis[(3R)-3-hydroxymyristoyl]-alpha-D-glucosamine 2,3-bis[(3R)-3-hydroxymyristoyl]-beta-D-glucosaminyl 1-phosphate phosphohydrolase (EC 3.6.1.54), encoded by COBRAProtein614 [PROKKA_02534].
- UDP-2,3-bis(3-hydroxytetradecanoyl)glucosamine + Lipid X -> UDP + Lipid A disaccharide in the cytoplasm. UDP-2,3-bis(3-hydroxytetradecanoyl)glucosamine:2,3-bis-(3-hydroxytetradecanoyl)-alpha-D-glucosaminyl-1-phosphate 2,3-bis(3-hydroxytetradecanoyl)-glucosaminyltransferase (EC 2.4.1.182), encoded by COBRAProtein620 [PROKKA_03008].
- ATP + Lipid A disaccharide -> 2,3,2'3'-Tetrakis(3-hydroxytetradecanoyl)-D-glucosaminyl-1,6-beta-D-glucosamine 1,4'-bisphosphate + ADP in the cytoplasm. ATP:2,3,2',3'-tetrakis(3-hydroxytetradecanoyl)-D-glucosaminyl-beta-D-1,6-glucosaminyl-alpha-phosphate 4-O'-phosphotransferase (EC 2.7.1.130), encoded by COBRAProtein624 [PROKKA_03101].

Subsystem: Lipopolysaccharide biosynthesis